AGORA2 Streptococcus agalactiae FSL S3 102: Thiamine metabolism
Organism: Streptococcus agalactiae FSL S3 102
10 reactions and 17 genes.

- Adenylyl-[ThiS protein] + S-sulfanylcysteine-[IscS protein] + NADPH ⇌ AMP + HS-[IscS protein] + NADP+ + Thiocarboxy-[ThiS protein] in the cytosol. tRNA uracil 4-sulfurtransferase, encoded by 1154798.3.578_21.peg.
- ATP + L-cysteine + 1-deoxy-D-xylulose 5-phosphate + L-tyrosine → 4-Hydroxy-benzyl alcohol + 4-Methyl-5-(2-phosphoethyl)-thiazole + L-alanine + AMP + CO2 + H2O + H+ + Diphosphate in the cytosol. thiazole phosphate synthesis, encoded by unknown genes and (WP_000863502.1 or WP_000173347.1 or SAG0040_RS20010 or WP_000639603.1) and unknown gene.
- 2-Methyl-4-amino-5-hydroxymethylpyrimidine diphosphate + 4-Methyl-5-(2-phosphoethyl)-thiazole + H+ → Diphosphate + Thiamin monophosphate in the cytosol. thiamine-phosphate diphosphorylase (EC 2.5.1.3), encoded by SAG0040_RS15865.
- ATP + Thiamin monophosphate → ADP + Thiamine diphosphate in the cytosol. thiamine-phosphate kinase (EC 2.7.4.16), encoded by WP_000241524.1 or SAG0040_RS13665.
- 2-Methyl-4-amino-5-hydroxymethylpyrimidine diphosphate + 4-Methyl-5-[2-(phosphonooxy)ethyl]-1,3-thiazole-2-carboxylate + 2 H+ ⇌ CO2 + Diphosphate + Thiamin monophosphate in the cytosol. Thiamine-phosphate diphosphorylase, encoded by 1154798.3.1090_5.peg.
- ATP + Thiamin → AMP + H+ + Thiamine diphosphate in the cytosol. Thiamin Pyrophosphokinase (Ec 2.7.6.2), encoded by SAG0040_RS17800.
- H2O + Thiamin → 4-Amino-5-hydroxymethyl-2-methylpyrimidine + 4-Methyl-5-(2-hydroxyethyl)-thiazole + H+ in the cytosol. thiaminase (EC 3.5.99.2), encoded by SAG0040_RS0110425 or (SAG0040_RS16065 or WP_001263964.1).
- 4-Amino-5-hydroxymethyl-2-methylpyrimidine + ATP → 4-Amino-2-methyl-5-phosphomethylpyrimidine + ADP + H+ in the cytosol. hydroxymethylpyrimidine kinase (ATP) (EC 2.7.1.49), encoded by SAG0040_RS15875.
- 4-Amino-2-methyl-5-phosphomethylpyrimidine + ATP → 2-Methyl-4-amino-5-hydroxymethylpyrimidine diphosphate + ADP in the cytosol. phosphomethylpyrimidine kinase (EC 2.7.4.7), encoded by 1154798.3.1092_18.peg.
- 4-Methyl-5-(2-hydroxyethyl)-thiazole + ATP → 4-Methyl-5-(2-phosphoethyl)-thiazole + ADP + H+ in the cytosol. hydroxyethylthiazole kinase (EC 2.7.1.50), encoded by WP_000280416.1 or SAG0040_RS15870.

Genes: WP_000280416.1, SAG0040_RS15870, SAG0040_RS15875, 1154798.3.1092_18.peg, 1154798.3.578_21.peg, WP_000863502.1, WP_000173347.1, SAG0040_RS20010, WP_000639603.1, SAG0040_RS17800, SAG0040_RS0110425, SAG0040_RS16065, WP_001263964.1, WP_000241524.1, SAG0040_RS13665, SAG0040_RS15865, 1154798.3.1090_5.peg